AGORA2 Bacteroides fragilis YCH46: Glycolysis/gluconeogenesis
Organism: Bacteroides fragilis YCH46
23 reactions and 29 genes.

- Acetate + ATP + Coenzyme A → Acetyl-CoA + AMP + Diphosphate in the cytosol. Acetyl Coenzyme A Synthetase (EC 6.2.1.1), encoded by 6666666.58861.peg.1561.
- S-Acetyldihydrolipoamide + Coenzyme A ⇌ Acetyl-CoA + dihydrolipoamide in the cytosol. pyruvate dehydrogenase (dihydrolipoamide) reversible (EC 2.3.1.12), encoded by 6666666.58861.peg.1682.
- dihydrolipoamide + Nicotinamide adenine dinucleotide → proton + lipoamide + Nicotinamide adenine dinucleotide - reduced in the cytosol. pyruvate dehydrogenase (dihydrolipoamide dehydrogenase) (EC 1.8.1.4), encoded by 6666666.58861.peg.72 or 6666666.58861.peg.1554 or 6666666.58861.peg.1679.
- D-Glycerate 2-phosphate ⇌ Water + Phosphoenolpyruvate in the cytosol. Enolase (EC 4.2.1.11), encoded by 295405.11.1175_3.peg.
- ADP + proton + Phosphoenolpyruvate → ATP + Pyruvate in the cytosol. Pyruvate Kinase (EC 2.7.1.40), encoded by 295405.11.4317_36.peg.
- ATP + hydrogenphosphate + Pyruvate → AMP + proton + Phosphoenolpyruvate + Diphosphate in the cytosol. Pyruvate,phosphate dikinase. (EC 2.7.9.1), encoded by 6666666.58861.peg.2615.
- beta D-glucose ⇌ D-glucose in the cytosol. aldose 1-epimerase (glucose), reversible (EC 5.1.3.3), encoded by 6666666.58861.peg.4530 or 6666666.58861.peg.1713 or 6666666.58861.peg.410.
- ATP + D-glucose → ADP + D-Glucose 6-phosphate + proton in the cytosol. Hexokinase (D-Glucose:ATP) (EC 2.7.1.1, 2.7.1.2), encoded by 6666666.58861.peg.2599.
- D-Glucose 6-phosphate ⇌ beta-D-glucose 6-phosphate in the cytosol. alpha-D-Glucose 6-phosphate ketol-isomerase (EC 5.3.1.9), encoded by 6666666.58861.peg.3939.
- beta-D-glucose 6-phosphate ⇌ D-Fructose 6-phosphate in the cytosol. beta-D-Glucose 6-phosphate ketol-isomerase (EC 5.3.1.9), encoded by 6666666.58861.peg.3939.
- ATP + D-Fructose 6-phosphate → ADP + D-Fructose 1,6-bisphosphate + proton in the cytosol. Phosphofructokinase (EC 2.7.1.11), encoded by 295405.11.247_22.peg or 295405.11.3597_22.peg.
- D-Fructose 1,6-bisphosphate ⇌ Dihydroxyacetone phosphate + Glyceraldehyde 3-phosphate in the cytosol. Fructose-Bisphosphate Aldolase (EC 4.1.2.13), encoded by 295405.11.3122_4.peg or 295405.11.3170_5.peg.
- Dihydroxyacetone phosphate ⇌ Glyceraldehyde 3-phosphate in the cytosol. Triose-Phosphate Isomerase (EC 5.3.1.1), encoded by 295405.11.3802_45.peg.
- Glyceraldehyde 3-phosphate + Nicotinamide adenine dinucleotide + hydrogenphosphate ⇌ 3-Phospho-D-glyceroyl phosphate + proton + Nicotinamide adenine dinucleotide - reduced in the cytosol. Glyceraldehyde-3-Phosphate Dehydrogenase (EC 1.2.1.12, 1.2.1.59), encoded by 295405.11.967_11.peg.
- 3-Phospho-D-glycerate + ATP ⇌ 3-Phospho-D-glyceroyl phosphate + ADP in the cytosol. Phosphoglycerate Kinase (EC 2.7.2.3), encoded by 295405.11.3140_30.peg.
- D-Fructose 1,6-bisphosphate + Water → D-Fructose 6-phosphate + hydrogenphosphate in the cytosol. Fructose-Bisphosphatase (EC 3.1.3.11), encoded by 295405.11.1767_9.peg.
- D-Fructose 6-phosphate + Diphosphate → D-Fructose 1,6-bisphosphate + proton + hydrogenphosphate in the cytosol. Pyrophosphate--fructose 6-phosphate 1-phosphotransferase, beta subunit (EC 2.7.1.90), encoded by 295405.11.2966_26.peg.
- D-Glucose 6-phosphate ⇌ D-Fructose 6-phosphate in the cytosol. Glucose-6-Phosphate Isomerase (EC 5.3.1.9), encoded by 295405.11.3660_27.peg.
- beta D-Glucose 1-phosphate ⇌ beta-D-glucose 6-phosphate in the cytosol. phosphoglucomutase (EC 5.4.2.2), encoded by 6666666.58861.peg.3941.
- D-Glucose 1-phosphate ⇌ D-Glucose 6-phosphate in the cytosol. Phosphoglucomutase (EC 5.4.2.2, 5.4.2.5, 5.4.2.8), encoded by 6666666.58861.peg.1538.
- ATP + beta D-glucose → ADP + beta-D-glucose 6-phosphate + proton in the cytosol. ATPD-glucose 6-phosphotransferase (EC 2.7.1.1), encoded by 6666666.58861.peg.618 or 6666666.58861.peg.2599.
- ATP + D-Tagatose 6-phosphate → ADP + proton + D-Tagatose 1,6-biphosphate in the cytosol. Phosphofructokinase (EC 2.7.1.11), encoded by 6666666.58861.peg.3871 or 6666666.58861.peg.274.
- D-Glycerate 2-phosphate ⇌ 3-Phospho-D-glycerate in the cytosol. Phosphoglycerate Mutase (EC 5.4.2.1, 5.4.2.11, 5.4.2.12), encoded by 295405.11.3123_33.peg.

Genes: 6666666.58861.peg.1561, 295405.11.1175_3.peg, 295405.11.3122_4.peg, 295405.11.3170_5.peg, 295405.11.1767_9.peg, 6666666.58861.peg.3939, 6666666.58861.peg.4530, 6666666.58861.peg.1713, 6666666.58861.peg.410, 295405.11.967_11.peg, 6666666.58861.peg.2599, 6666666.58861.peg.618, 6666666.58861.peg.1682, 6666666.58861.peg.72, 6666666.58861.peg.1554, 6666666.58861.peg.1679, 295405.11.247_22.peg, 295405.11.3597_22.peg, 295405.11.2966_26.peg, 6666666.58861.peg.3871, 6666666.58861.peg.274, 295405.11.3660_27.peg, 295405.11.3140_30.peg, 295405.11.3123_33.peg, 6666666.58861.peg.1538, 6666666.58861.peg.3941, 6666666.58861.peg.2615, 295405.11.4317_36.peg, 295405.11.3802_45.peg